Pathway: Pyruvate metabolism - Chlamydia trachomatis L2/434/Bu
KEGG pathway ctb00620
Organism: Chlamydia trachomatis L2/434/Bu (Prokaryotes > Bacteria > Chlamydiota > Chlamydia)
The steps and any description are KEGG's general ones. This genome's genes are matched to them by orthology.
Class: Metabolism > Carbohydrate metabolism

Pyruvate oxidation, pyruvate => acetyl-CoA (module M00307, complete in this genome):
Step 1: Pyruvate + Thiamin diphosphate => 2-(alpha-Hydroxyethyl)thiamine diphosphate. Pyruvate + Thiamin diphosphate <=> 2-(alpha-Hydroxyethyl)thiamine diphosphate + CO2 (R00014, EC 1.2.4.1). Catalysed by pyruvate dehydrogenase E1 component subunit alpha: pdhA (CTL0497); pyruvate dehydrogenase E1 component subunit beta: pdhB (CTL0498).
Step 2: 2-(alpha-Hydroxyethyl)thiamine diphosphate + Enzyme N6-(lipoyl)lysine <=> [Dihydrolipoyllysine-residue acetyltransferase] S-acetyldihydrolipoyllysine + Thiamin diphosphate (R03270, EC 1.2.4.1). Catalysed by pyruvate dehydrogenase E1 component subunit alpha: pdhA; pyruvate dehydrogenase E1 component subunit beta: pdhB.
Step 3: [Dihydrolipoyllysine-residue acetyltransferase] S-acetyldihydrolipoyllysine <=> Acetyl-CoA + Enzyme N6-(dihydrolipoyl)lysine. Acetyl-CoA + Enzyme N6-(dihydrolipoyl)lysine <=> CoA + [Dihydrolipoyllysine-residue acetyltransferase] S-acetyldihydrolipoyllysine (R02569, EC 2.3.1.12). Catalysed by pyruvate dehydrogenase E2 component (dihydrolipoyllysine-residue acetyltransferase): pdhC (CTL0499).
- Alternative to steps 1-3: Pyruvate => Acetyl-CoA. Pyruvate + CoA + NAD+ <=> Acetyl-CoA + CO2 + NADH + H+ (R00209, EC 1.2.1.104). Catalysed by pyruvate dehydrogenase E1 component subunit alpha: pdhA; pyruvate dehydrogenase E1 component subunit beta: pdhB; dihydrolipoyl dehydrogenase: lpdA (CTL0820); pyruvate dehydrogenase E2 component (dihydrolipoyllysine-residue acetyltransferase): pdhC.
Step 4: Enzyme N6-(dihydrolipoyl)lysine <=> Enzyme N6-(lipoyl)lysine. Enzyme N6-(dihydrolipoyl)lysine + NAD+ <=> Enzyme N6-(lipoyl)lysine + NADH + H+ (R07618, EC 1.8.1.4). Catalysed by dihydrolipoyl dehydrogenase: lpdA.

Further reactions:
- Oxaloacetate <=> (S)-Malate. (S)-Malate + NAD+ <=> Oxaloacetate + NADH + H+ (R00342, EC 1.1.1.37). Catalysed by malate dehydrogenase: mdhC (CTL0630).
- Phosphoenolpyruvate => Pyruvate. ATP + Pyruvate <=> ADP + Phosphoenolpyruvate (R00200, EC 2.7.1.40). Catalysed by pyruvate kinase: pykF (CTL0586).
- Acetyl-CoA => Malonyl-CoA. ATP + Acetyl-CoA + HCO3- <=> ADP + Orthophosphate + Malonyl-CoA (R00742, EC 6.4.1.2). Catalysed by acetyl-CoA carboxylase, biotin carboxylase subunit: accC (CTL0379); acetyl-CoA carboxylase carboxyl transferase subunit alpha: accA (CTL0517); acetyl-CoA carboxylase carboxyl transferase subunit beta: accD (CTL0545); acetyl-CoA carboxylase biotin carboxyl carrier protein: accB (CTL0378).
- Phosphoenolpyruvate => Pyruvate. Nucleoside triphosphate + Pyruvate <=> NDP + Phosphoenolpyruvate (R02320, EC 2.7.1.40). Catalysed by pyruvate kinase: pykF.
- Oxaloacetate <=> Phosphoenolpyruvate. GTP + Oxaloacetate <=> GDP + Phosphoenolpyruvate + CO2 (R00431, EC 4.1.1.32). Catalysed by phosphoenolpyruvate carboxykinase (GTP): pckA (CTL0079).
- Oxaloacetate <=> Phosphoenolpyruvate. ITP + Oxaloacetate <=> IDP + Phosphoenolpyruvate + CO2 (R00726, EC 4.1.1.32). Catalysed by phosphoenolpyruvate carboxykinase (GTP): pckA.

Modules complete in this genome:
- Pyruvate oxidation, pyruvate => acetyl-CoA (M00307)
